Fatty acid oxidation in Enterococcus faecium Com15
Subsystem of AGORA2 Enterococcus faecium Com15, a genome-scale metabolic model of Enterococcus faecium Com15, version 2.01. It holds 4 reactions and 8 genes.

reaction | equation | compartment | EC | gene rule | PMID
ACAH: O-Acylcarnitine acylhydrolase | Water + O-Acylcarnitine <=> R total + L-Carnitine + proton | cytosol | - | EFWG_RS14955 | -
ACOATA: Acetyl Coenzyme A Acp Transacylase | acyl carrier protein + Acetyl-CoA <=> Acetyl-ACP + Coenzyme A | cytosol | 2.3.1.38 | EFWG_RS11410 and EFWG_RS11430 | -
MCOATA: Malonyl Coenzyme A-Acp Transacylase | acyl carrier protein + Malonyl-CoA <=> Coenzyme A + Malonyl-[acyl-carrier protein] | cytosol | 2.3.1.85 | EFWG_RS16875 or WP_002315284.1 or EFWG_RS11420 | -
PCOAAT: Palmitoyl-CoA:retinol O-acyltransferase | O2 + Palmitoyl-CoA (n-C16:0CoA) + All-trans-Retinol => Retinyl Palmitate + Coenzyme A + Water | cytosol | - | EFWG_RS05970 or WP_002312157.1 | -